One subsystem of 199.901 (emmamglass/PATHGENN), a genome-scale metabolic model of Campylobacter concisus: 7 reactions and 11 genes.
The model file names no subsystems; reactions are grouped by the subsystem or pathway that their identifiers have in BiGG, VMH, KEGG or MetaCyc, so a group may be only a fragment of its pathway.
Identifiers like cco:CCC13826_0361 are KEGG genes, often of other species, which seem to stand in for this genome's matching genes.

1. Hydroxymethylpyrimidine Kinase (Phosphorylating), EC 2.7.1.49
   Toxopyrimidine + ATP <-> ADP + H+ + 4-Amino-5-phosphomethyl-2-methylpyrimidine  (cytosol)
   Genes: cco:CCC13826_0361 or cco:CCC13826_0399 or cco:CCC13826_0011

2. Hydroxymethylpyrimidine Phosphokinase, EC 2.7.4.7
   4-Amino-5-phosphomethyl-2-methylpyrimidine + ATP <-> ADP + 4-Amino-2-methyl-5-diphosphomethylpyrimidine  (cytosol)
   Genes: cco:CCC13826_0361 or cco:CCC13826_0399 or cco:CCC13826_0011

3. Tmp-Ppase, EC 2.5.1.3
   4-Methyl-5--2-phosphoethyl-thiazole + 4-Amino-2-methyl-5-diphosphomethylpyrimidine + H+ <-> Thiamine phosphate + PPi  (cytosol)
   Genes: cco:CCC13826_1279 or cco:CCC13826_0400 or gim:F1728_15065

4. ATP:thiamin-phosphate phosphotransferase, EC 2.7.4.16
   ATP + Thiamine phosphate -> ADP + TPP  (cytosol)
   Genes: win:WPG_1183 or cco:CCC13826_1042

5. Thiamin Diphosphate Phosphohydrolase, EC 3.6.1.15
   H2O + TPP <-> Phosphate + H+ + Thiamine phosphate  (cytosol)
   Genes: psuu:Psuf_007680

6. Rxnqt-4191.D, EC 3.1.3.-, 3.1.3.100, 3.1.3.2
   H2O + Thiamine phosphate -> Thiamin + Phosphate + H+  (cytosol)
   Genes: psuu:Psuf_007680 or llm:llmg_1854

7. 1-Deoxy-D-Xylulose-5-Phosphate Synthase, EC 2.2.1.7
   Pyruvate + H+ + Glyceraldehyde3-phosphate -> 1-deoxy-D-xylulose5-phosphate + CO2  (cytosol)
   Genes: cco:CCC13826_1594

Genes: cco:CCC13826_1279, cco:CCC13826_0400, gim:F1728_15065, win:WPG_1183, cco:CCC13826_1042, cco:CCC13826_0361, cco:CCC13826_0399, cco:CCC13826_0011, cco:CCC13826_1594, psuu:Psuf_007680, llm:llmg_1854

Subsystem: Thiamine metabolism